One subsystem of EMBL GEMs Lactobacillus acidophilus NCFM, a genome-scale metabolic model of Lactobacillus acidophilus NCFM: 21 reactions and 20 genes.
The model file names no subsystems; reactions are grouped by the subsystem or pathway that their identifiers have in BiGG, VMH, KEGG or MetaCyc, so a group may be only a fragment of its pathway.

1. Phosphoribosylaminoimidazole carboxylase, EC 6.3.4.18
   5-amino-1-(5-phospho-D-ribosyl)imidazole + ATP + Bicarbonate => 5-phosphoribosyl-5-carboxyaminoimidazole + ADP + H+ + Phosphate  (cytosol)
   Genes: YP_194408.1

2. Phosphoribosylaminoimidazole carboxylase (mutase rxn), EC 5.4.99.18
   5-amino-1-(5-phospho-D-ribosyl)imidazole-4-carboxylate <=> 5-phosphoribosyl-5-carboxyaminoimidazole  (cytosol)
   Genes: YP_194409.1

3. Aspartate carbamoyltransferase, EC 2.1.3.2
   L-Aspartate + Carbamoyl phosphate => N-Carbamoyl-L-aspartate + H+ + Phosphate  (cytosol)
   Genes: YP_194238.1

4. Dihydroorotase, EC 3.5.2.3
   (S)-Dihydroorotate + H2O <=> N-Carbamoyl-L-aspartate + H+  (cytosol)
   Genes: YP_194237.1

5. CTP synthase (glutamine), EC 6.3.4.2
   ATP + L-Glutamine + H2O + UTP => ADP + CTP + L-Glutamate + 2 H+ + Phosphate  (cytosol)
   Genes: YP_193159.1

6. Dihydoorotic acid dehydrogenase (quinone8)
   (S)-Dihydroorotate + Ubiquinone-8 => Orotate + Ubiquinol-8  (cytosol)

7. Orotate phosphoribosyltransferase, EC 2.4.2.10
   Orotidine 5'-phosphate + Diphosphate <=> Orotate + 5-Phospho-alpha-D-ribose 1-diphosphate  (cytosol)
   Genes: YP_194243.1

8. Glutamine phosphoribosyldiphosphate amidotransferase, EC 2.4.2.14
   L-Glutamine + H2O + 5-Phospho-alpha-D-ribose 1-diphosphate => L-Glutamate + Diphosphate + 5-Phospho-beta-D-ribosylamine  (cytosol)
   Genes: YP_194403.1

9. Phosphoribosylglycinamide synthase, EC 6.3.4.13
   ATP + Glycine + 5-Phospho-beta-D-ribosylamine <=> ADP + N1-(5-Phospho-D-ribosyl)glycinamide + H+ + Phosphate  (cytosol)
   Genes: YP_194399.1

10. Phosphoribosylglycinamide formyltransferase, EC 2.1.2.2
   10-Formyltetrahydrofolate + N1-(5-Phospho-D-ribosyl)glycinamide <=> N2-Formyl-N1-(5-phospho-D-ribosyl)glycinamide + H+ + 5,6,7,8-Tetrahydrofolate  (cytosol)
   Genes: YP_194401.1

11. Phosphoribosylaminoimidazolecarboxamide formyltransferase, EC 2.1.2.3
   10-Formyltetrahydrofolate + 5-Amino-1-(5-Phospho-D-ribosyl)imidazole-4-carboxamide <=> 5-Formamido-1-(5-phospho-D-ribosyl)imidazole-4-carboxamide + 5,6,7,8-Tetrahydrofolate  (cytosol)
   Genes: YP_194400.1

12. Orotidine-5'-phosphate decarboxylase, EC 4.1.1.23
   H+ + Orotidine 5'-phosphate => CO2 + UMP  (cytosol)
   Genes: YP_194242.1

13. Phosphoribosylaminoimidazolesuccinocarboxamide synthase, EC 6.3.2.6
   5-amino-1-(5-phospho-D-ribosyl)imidazole-4-carboxylate + L-Aspartate + ATP => (S)-2-[5-Amino-1-(5-phospho-D-ribosyl)imidazole-4-carboxamido]succinate + ADP + H+ + Phosphate  (cytosol)
   Genes: YP_194407.1

14. Adenylosuccinate lyase, EC 4.3.2.2
   (S)-2-[5-Amino-1-(5-phospho-D-ribosyl)imidazole-4-carboxamido]succinate <=> 5-Amino-1-(5-Phospho-D-ribosyl)imidazole-4-carboxamide + Fumarate  (cytosol)
   Genes: YP_194720.1

15. Adenylsuccinate lyase, EC 4.3.2.2
   N6-(1,2-Dicarboxyethyl)-AMP <=> AMP + Fumarate  (cytosol)
   Genes: YP_194720.1

16. Adenylosuccinate synthase, EC 6.3.4.4
   L-Aspartate + GTP + IMP => N6-(1,2-Dicarboxyethyl)-AMP + GDP + 2 H+ + Phosphate  (cytosol)
   Genes: YP_194721.1

17. Guanylate kinase  GMPdATP, EC 2.7.4.8
   DATP + GMP <=> DADP + GDP  (cytosol)
   Genes: YP_194183.1

18. GMP reductase, EC 1.7.1.7
   GMP + 2 H+ + Nicotinamide adenine dinucleotide phosphate - reduced => IMP + Nicotinamide adenine dinucleotide phosphate + Ammonium  (cytosol)
   Genes: YP_194722.1

19. IMP dehydrogenase, EC 1.1.1.205
   H2O + IMP + Nicotinamide adenine dinucleotide => H+ + Nicotinamide adenine dinucleotide - reduced + Xanthosine 5'-phosphate  (cytosol)
   Genes: YP_193125.1

20. GMP synthase, EC 6.3.5.2
   ATP + Ammonium + Xanthosine 5'-phosphate => AMP + GMP + 2 H+ + Diphosphate  (cytosol)
   Genes: YP_193929.1

21. GMP synthase, EC 6.3.5.2
   ATP + L-Glutamine + H2O + Xanthosine 5'-phosphate => AMP + L-Glutamate + GMP + 2 H+ + Diphosphate  (cytosol)
   Genes: YP_193169.1 or YP_193715.1 or YP_193929.1

Genes: YP_194720.1, YP_194721.1, YP_194400.1, YP_194408.1, YP_194409.1, YP_194238.1, YP_193159.1, YP_194237.1, YP_194401.1, YP_194183.1, YP_194403.1, YP_194722.1, YP_193929.1, YP_193169.1, YP_193715.1, YP_193125.1, YP_194242.1, YP_194243.1, YP_194399.1, YP_194407.1

Subsystem: Purine and Pyrimidine Biosynthesis